One subsystem of AGORA2 Cutibacterium acnes HL027PA2, a genome-scale metabolic model of Cutibacterium acnes HL027PA2, version 2.01: 463 reactions and 122 genes (part 1 of 3).

reaction | equation | compartment | EC | gene rule | PMID
Transport of D-Glucuronate (in),1-hydroxy S-ibuprofen-glucuronide | 1-hydroxy S-ibuprofen-glucuronide [extracellular space] → 1-hydroxy S-ibuprofen-glucuronide [cytosol] | several | - | 765112.3.1807_58.peg | -
beta-glucuronidase reaction product export,1-hydroxy S-ibuprofen | 1-hydroxy S-ibuprofen [cytosol] → 1-hydroxy S-ibuprofen [extracellular space] | several | - | - | -
transport of D-Glucuronate 1-OH-midazolam-glucuronide | 1-OH-midazolam-glucuronide [extracellular space] → 1-OH-midazolam-glucuronide [cytosol] | several | - | 765112.3.1807_58.peg | -
beta-glucuronidase reaction product export 1-OH-midazolam | 1-OH-midazolam [cytosol] → 1-OH-midazolam [extracellular space] | several | - | - | -
2-Demethylmenaquinone 8 uptake via ABC transporter | 2-Demethylmenaquinone 8 [extracellular space] + ATP [cytosol] + Water [cytosol] → 2-Demethylmenaquinone 8 [cytosol] + ADP [cytosol] + proton [cytosol] + hydrogenphosphate [cytosol] | several | - | - | -
transport of D-Glucuronate 2-hydroxy-atorvastatin-acyl-glucuronide | 2-hydroxy-atorvastatin-acyl-glucuronide [extracellular space] → 2-hydroxy-atorvastatin-acyl-glucuronide [cytosol] | several | - | 765112.3.1807_58.peg | -
beta-glucuronidase reaction product export 2-hydroxy-atorvastatin-acid / ortho-hydroxy-atorvastatin acid | 2-hydroxy-atorvastatin-acid / ortho-hydroxy-atorvastatin acid [cytosol] → 2-hydroxy-atorvastatin-acid / ortho-hydroxy-atorvastatin acid [extracellular space] | several | - | - | -
transport of D-Glucuronate 2-hydroxy-atorvastatin-lactone-glucuronide | 2-hydroxy-atorvastatin-lactone-glucuronide [extracellular space] → 2-hydroxy-atorvastatin-lactone-glucuronide [cytosol] | several | - | 765112.3.1807_58.peg | -
beta-glucuronidase reaction product export 2-hydroxy-atorvastatin-lactone / ortho-hydroxy-atorvastatin lactone | 2-hydroxy-atorvastatin-lactone / ortho-hydroxy-atorvastatin lactone [cytosol] → 2-hydroxy-atorvastatin-lactone / ortho-hydroxy-atorvastatin lactone [extracellular space] | several | - | - | -
Transport of D-Glucuronate (in),2-hydroxy S-ibuprofen-glucuronide | 2-hydroxy S-ibuprofen-glucuronide [extracellular space] → 2-hydroxy S-ibuprofen-glucuronide [cytosol] | several | - | 765112.3.1807_58.peg | -
beta-glucuronidase reaction product export,2-hydroxy-S-ibuprofen | 2-hydroxy-S-ibuprofen [cytosol] → 2-hydroxy-S-ibuprofen [extracellular space] | several | - | - | -
transport of D-Glucuronate 2-Hydroxy Carbamazepine Glucuronide | 2-Hydroxy Carbamazepine Glucuronide [extracellular space] → 2-Hydroxy Carbamazepine Glucuronide [cytosol] | several | - | 765112.3.1807_58.peg | -
beta-glucuronidase reaction product export 2-Hydroxycarbamazepine | 2-Hydroxycarbamazepine [cytosol] → 2-Hydroxycarbamazepine [extracellular space] | several | - | - | -
transport of D-Glucuronate 2-Hydroxymetronidazole Glucuronide | 2-Hydroxymetronidazole Glucuronide [extracellular space] → 2-Hydroxymetronidazole Glucuronide [cytosol] | several | - | 765112.3.1807_58.peg | -
beta-glucuronidase reaction product export 2-Hydroxymetronidazole | 2-Hydroxymetronidazole [cytosol] → 2-Hydroxymetronidazole [extracellular space] | several | - | - | -
Transport of D-Glucuronate (in),3-hydroxy S-ibuprofen-glucuronide | 3-hydroxy S-ibuprofen-glucuronide [extracellular space] → 3-hydroxy S-ibuprofen-glucuronide [cytosol] | several | - | 765112.3.1807_58.peg | -
beta-glucuronidase reaction product export,3-hydroxy S-ibuprofen | 3-hydroxy S-ibuprofen [cytosol] → 3-hydroxy S-ibuprofen [extracellular space] | several | - | - | -
beta-glucuronidase reaction product export 3-methoxy-acetaminophen | 3-methoxy-acetaminophen [cytosol] → 3-methoxy-acetaminophen [extracellular space] | several | - | - | -
transport of D-Glucuronate 3-Hydroxy Carbamazepine Glucuronide | 3-Hydroxy Carbamazepine Glucuronide [extracellular space] → 3-Hydroxy Carbamazepine Glucuronide [cytosol] | several | - | 765112.3.1807_58.peg | -
beta-glucuronidase reaction product export 3-Hydroxycarbamazepine | 3-Hydroxycarbamazepine [cytosol] → 3-Hydroxycarbamazepine [extracellular space] | several | - | - | -
transport of D-Glucuronate 3-Hydroxydesloratadine Glucuronide | 3-Hydroxydesloratadine Glucuronide [extracellular space] → 3-Hydroxydesloratadine Glucuronide [cytosol] | several | - | 765112.3.1807_58.peg | -
beta-glucuronidase reaction product export 3-Hydroxydesloratadine | 3-Hydroxydesloratadine [cytosol] → 3-Hydroxydesloratadine [extracellular space] | several | - | - | -
transport of D-Glucuronate 3-Hydroxy N-Desethylamiodarone Glucuronide (3-Hydroxy_MDEA_Glc) (M15) | 3-Hydroxy N-Desethylamiodarone Glucuronide (3-Hydroxy_MDEA_Glc) (M15) [extracellular space] → 3-Hydroxy N-Desethylamiodarone Glucuronide (3-Hydroxy_MDEA_Glc) (M15) [cytosol] | several | - | 765112.3.1807_58.peg | -
beta-glucuronidase reaction product export 3-Hydroxy N-Desethylamiodarone (3-Hydroxy_MDEA) (M8) | 3-Hydroxy N-Desethylamiodarone (3-Hydroxy_MDEA) (M8) [cytosol] → 3-Hydroxy N-Desethylamiodarone (3-Hydroxy_MDEA) (M8) [extracellular space] | several | - | - | -
transport of D-Glucuronate 3-Hydroxymorphinan O-Glucuronide | 3-Hydroxymorphinan O-Glucuronide [extracellular space] → 3-Hydroxymorphinan O-Glucuronide [cytosol] | several | - | 765112.3.1807_58.peg | -
beta-glucuronidase reaction product export 3-Hydroxymorphinan | 3-Hydroxymorphinan [cytosol] → 3-Hydroxymorphinan [extracellular space] | several | - | - | -
transport of D-Glucuronate 4-Dehydroxytempol 1-O-Glucuronide | 4-Dehydroxytempol 1-O-Glucuronide [extracellular space] → 4-Dehydroxytempol 1-O-Glucuronide [cytosol] | several | - | 765112.3.1807_58.peg | -
beta-glucuronidase reaction product export 4-Dehydroxytempol | 4-Dehydroxytempol [cytosol] → 4-Dehydroxytempol [extracellular space] | several | - | - | -
transport of D-Glucuronate 4-OH-midazolam-glucuronide | 4-OH-midazolam-glucuronide [extracellular space] → 4-OH-midazolam-glucuronide [cytosol] | several | - | 765112.3.1807_58.peg | -
beta-glucuronidase reaction product export 4-OH-midazolam | 4-OH-midazolam [cytosol] → 4-OH-midazolam [extracellular space] | several | - | - | -
transport of D-Glucuronate 4-Hydroxydiclofenac Glucuronide | 4-Hydroxydiclofenac Glucuronide [extracellular space] → 4-Hydroxydiclofenac Glucuronide [cytosol] | several | - | 765112.3.1807_58.peg | -
beta-glucuronidase reaction product export 4-Hydroxydiclofenac | 4-Hydroxydiclofenac [cytosol] → 4-Hydroxydiclofenac [extracellular space] | several | - | - | -
transport of D-Glucuronate 4-Hydroxybenzyl Ketoprofen Glucuronide | 4-Hydroxybenzyl Ketoprofen Glucuronide [extracellular space] → 4-Hydroxybenzyl Ketoprofen Glucuronide [cytosol] | several | - | 765112.3.1807_58.peg | -
beta-glucuronidase reaction product export 4-Hydroxybenzyl Ketoprofen | 4-Hydroxybenzyl Ketoprofen [cytosol] → 4-Hydroxybenzyl Ketoprofen [extracellular space] | several | - | - | -
transport of D-Glucuronate 4-Hydroxy Levamisole Glucuronide | 4-Hydroxy Levamisole Glucuronide [extracellular space] → 4-Hydroxy Levamisole Glucuronide [cytosol] | several | - | 765112.3.1807_58.peg | -
beta-glucuronidase reaction product export 4-Hydroxy Levamisole (M1) | 4-Hydroxy Levamisole (M1) [cytosol] → 4-Hydroxy Levamisole (M1) [extracellular space] | several | - | - | -
transport of D-Glucuronate 4-Hydroxymethamphetamine Glucuronide | 4-Hydroxymethamphetamine Glucuronide [extracellular space] → 4-Hydroxymethamphetamine Glucuronide [cytosol] | several | - | 765112.3.1807_58.peg | -
beta-glucuronidase reaction product export 4-Hydroxymethamphetamine | 4-Hydroxymethamphetamine [cytosol] → 4-Hydroxymethamphetamine [extracellular space] | several | - | - | -
transport of D-Glucuronate 4-Hydroxypropranolol Glucuronide | 4-Hydroxypropranolol Glucuronide [extracellular space] → 4-Hydroxypropranolol Glucuronide [cytosol] | several | - | 765112.3.1807_58.peg | -
beta-glucuronidase reaction product export 4-Hydroxypropanolol | 4-Hydroxypropanolol [cytosol] → 4-Hydroxypropanolol [extracellular space] | several | - | - | -
transport of D-Glucuronate 4-Hydroxy Triazolam Glucuronide | 4-Hydroxy Triazolam Glucuronide [extracellular space] → 4-Hydroxy Triazolam Glucuronide [cytosol] | several | - | 765112.3.1807_58.peg | -
beta-glucuronidase reaction product export 4-Hydroxytriazolam | 4-Hydroxytriazolam [cytosol] → 4-Hydroxytriazolam [extracellular space] | several | - | - | -
transport of D-Glucuronate 4-Hydroxyvoriconazole Glucuronide | 4-Hydroxyvoriconazole Glucuronide [extracellular space] → 4-Hydroxyvoriconazole Glucuronide [cytosol] | several | - | 765112.3.1807_58.peg | -
beta-glucuronidase reaction product export 4-Hydroxyvoriconazole | 4-Hydroxyvoriconazole [cytosol] → 4-Hydroxyvoriconazole [extracellular space] | several | - | - | -
transport of D-Glucuronate 5-hydroxy-fluvastatin-glucuronide | 5-hydroxy-fluvastatin-glucuronide [extracellular space] → 5-hydroxy-fluvastatin-glucuronide [cytosol] | several | - | 765112.3.1807_58.peg | -
beta-glucuronidase reaction product export 5-hydroxy-fluvastatin | 5-hydroxy-fluvastatin [cytosol] → 5-hydroxy-fluvastatin [extracellular space] | several | - | - | -
transport of D-Glucuronate 5-Hydroxy-Sulfapyridine-O-Glucuronide | 5-Hydroxy-Sulfapyridine-O-Glucuronide [extracellular space] → 5-Hydroxy-Sulfapyridine-O-Glucuronide [cytosol] | several | - | 765112.3.1807_58.peg | -
beta-glucuronidase reaction product export 5-Hydroxy-Sulfapyridine | 5-Hydroxy-Sulfapyridine [cytosol] → 5-Hydroxy-Sulfapyridine [extracellular space] | several | - | - | -
transport of D-Glucuronate 6-beta-OH-gliclazide-glucuronide | 6-beta-OH-gliclazide-glucuronide [extracellular space] → 6-beta-OH-gliclazide-glucuronide [cytosol] | several | - | 765112.3.1807_58.peg | -
beta-glucuronidase reaction product export 6-beta-OH-gliclazide | 6-beta-OH-gliclazide [cytosol] → 6-beta-OH-gliclazide [extracellular space] | several | - | - | -
transport of D-Glucuronate 6-hydroxy-fluvastatin-glucuronide | 6-hydroxy-fluvastatin-glucuronide [extracellular space] → 6-hydroxy-fluvastatin-glucuronide [cytosol] | several | - | 765112.3.1807_58.peg | -
beta-glucuronidase reaction product export 6-hydroxy-fluvastatin | 6-hydroxy-fluvastatin [cytosol] → 6-hydroxy-fluvastatin [extracellular space] | several | - | - | -
Transport of D-Glucuronate (in),7-beta-OH-gliclazide-glucuronide | 7-beta-OH-gliclazide-glucuronide [extracellular space] → 7-beta-OH-gliclazide-glucuronide [cytosol] | several | - | 765112.3.1807_58.peg | -
beta-glucuronidase reaction product export,7-beta-OH-gliclazide | 7-beta-OH-gliclazide [cytosol] → 7-beta-OH-gliclazide [extracellular space] | several | - | - | -
transport of D-Glucuronate 7-hydroxy-Efavirenz Glucuronide | 7-hydroxy-Efavirenz Glucuronide [extracellular space] → 7-hydroxy-Efavirenz Glucuronide [cytosol] | several | - | 765112.3.1807_58.peg | -
beta-glucuronidase reaction product export 7-hydroxy-Efavirenz | 7-hydroxy-Efavirenz [cytosol] → 7-hydroxy-Efavirenz [extracellular space] | several | - | - | -
transport of D-Glucuronate 8 14-Dihydroxyefavirenz Glucuronide | 8,14-Dihydroxyefavirenz Glucuronide [extracellular space] → 8,14-Dihydroxyefavirenz Glucuronide [cytosol] | several | - | 765112.3.1807_58.peg | -
beta-glucuronidase reaction product export 8 14-Dihydroxyefavirenz | 8,14-Dihydroxyefavirenz [cytosol] → 8,14-Dihydroxyefavirenz [extracellular space] | several | - | - | -
transport of D-Glucuronate 8-hydroxy-Efavirenz Glucuronide | 8-hydroxy-Efavirenz Glucuronide [extracellular space] → 8-hydroxy-Efavirenz Glucuronide [cytosol] | several | - | 765112.3.1807_58.peg | -
beta-glucuronidase reaction product export 8-hydroxy-Efavirenz | 8-hydroxy-Efavirenz [cytosol] → 8-hydroxy-Efavirenz [extracellular space] | several | - | - | -
N-Acetyl-D-glucosamine transport via PEP:Pyr PTS | N-acetyl-D-glucosamine [extracellular space] + Phosphoenolpyruvate [cytosol] → N-acetyl-D-glucosamine 6-phosphate(2-) [cytosol] + Pyruvate [cytosol] | several | 2.7.1.69 | HMPREF9610_RS00970 and (HMPREF9610_RS01225 or HMPREF9610_RS06850) and unknown gene and (HMPREF9610_RS01225 or HMPREF9610_RS06850) | -
transport of D-Glucuronate Acetaminophen glucuronide | Acetaminophen glucuronide [extracellular space] → Acetaminophen glucuronide [cytosol] | several | - | 765112.3.1807_58.peg | -
transport of D-Glucuronate Acetaminophen Glucuronide | Acetaminophen Glucuronide [extracellular space] → Acetaminophen Glucuronide [cytosol] | several | - | 765112.3.1807_58.peg | -
beta-glucuronidase reaction product export Acetaminophen | acetaminophen/ paracetamol [cytosol] → acetaminophen/ paracetamol [extracellular space] | several | - | - | -
R acetoin diffusion | (R)-Acetoin [extracellular space] ⇌ (R)-Acetoin [cytosol] | several | - | - | -
transport of D-Glucuronate Acetyl 4-Aminobenzoylglycine Glucuronide | Acetyl 4-Aminobenzoylglycine Glucuronide [extracellular space] → Acetyl 4-Aminobenzoylglycine Glucuronide [cytosol] | several | - | 765112.3.1807_58.peg | -
beta-glucuronidase reaction product export Acetyl 4-Aminobenzoylglycine | Acetyl 4-Aminobenzoylglycine [cytosol] → Acetyl 4-Aminobenzoylglycine [extracellular space] | several | - | - | -
acetate transporter | Acetate [extracellular space] ⇌ Acetate [cytosol] | several | - | - | -
Adenosylcobalamin transport via ABC system | Adenosylcobalamin [extracellular space] + ATP [cytosol] + Water [cytosol] → Adenosylcobalamin [cytosol] + ADP [cytosol] + proton [cytosol] + hydrogenphosphate [cytosol] | several | - | 765112.3.1944_54.peg or 765112.3.1945_56.peg or 765112.3.1946_55.peg or 765112.3.1947_55.peg or 765112.3.2178_56.peg or 765112.3.769_56.peg | -
L-alanyl-L-aspartate transport via ABC system | L-alanyl-L-aspartate [extracellular space] + ATP [cytosol] + Water [cytosol] → ADP [cytosol] + L-alanyl-L-aspartate [cytosol] + proton [cytosol] + hydrogenphosphate [cytosol] | several | - | HMPREF9610_RS05780 or (HMPREF9610_RS09675 or HMPREF9610_RS05775) or HMPREF9610_RS04300 or HMPREF9610_RS05760 | -
L-alanyl-L-glutamine transport via ABC system | L-alanyl-L-glutamine [extracellular space] + ATP [cytosol] + Water [cytosol] → ADP [cytosol] + L-alanyl-L-glutamine [cytosol] + proton [cytosol] + hydrogenphosphate [cytosol] | several | - | HMPREF9610_RS05780 or (HMPREF9610_RS05775 or HMPREF9610_RS09675) or HMPREF9610_RS04300 or HMPREF9610_RS05760 | -
L-alanyl-L-glutamate transport via ABC system | L-alanyl-L-glutamate [extracellular space] + ATP [cytosol] + Water [cytosol] → ADP [cytosol] + L-alanyl-L-glutamate [cytosol] + proton [cytosol] + hydrogenphosphate [cytosol] | several | - | HMPREF9610_RS05780 or (HMPREF9610_RS05775 or HMPREF9610_RS09675) or HMPREF9610_RS04300 or HMPREF9610_RS05760 | -
L-alanylglycine transport via ABC system | L-alanylglycine [extracellular space] + ATP [cytosol] + Water [cytosol] → ADP [cytosol] + L-alanylglycine [cytosol] + proton [cytosol] + hydrogenphosphate [cytosol] | several | - | HMPREF9610_RS05780 or (HMPREF9610_RS05775 or HMPREF9610_RS09675) or HMPREF9610_RS04300 or HMPREF9610_RS05760 | -
L-alanyl-L-histidine transport via ABC system | L-alanyl-L-histidine [extracellular space] + ATP [cytosol] + Water [cytosol] → ADP [cytosol] + L-alanyl-L-histidine [cytosol] + proton [cytosol] + hydrogenphosphate [cytosol] | several | - | HMPREF9610_RS05780 or (HMPREF9610_RS05775 or HMPREF9610_RS09675) or HMPREF9610_RS04300 or HMPREF9610_RS05760 | -
L-alanyl-L-leucine transport via ABC system | L-alanyl-L-leucine [extracellular space] + ATP [cytosol] + Water [cytosol] → ADP [cytosol] + L-alanyl-L-leucine [cytosol] + proton [cytosol] + hydrogenphosphate [cytosol] | several | - | HMPREF9610_RS05780 or (HMPREF9610_RS05775 or HMPREF9610_RS09675) or HMPREF9610_RS04300 or HMPREF9610_RS05760 | -
Transport of Alanine via Pat4 | L-alanine [extracellular space] ⇌ L-alanine [cytosol] | several | - | 765112.3.1291.peg or 765112.3.1519.peg or 765112.3.1755.peg or 765112.3.1756.peg | -
L-alanyl-L-threonine transport via ABC system | L-alanyl-L-threonine [extracellular space] + ATP [cytosol] + Water [cytosol] → ADP [cytosol] + L-alanyl-L-threonine [cytosol] + proton [cytosol] + hydrogenphosphate [cytosol] | several | - | HMPREF9610_RS05780 or (HMPREF9610_RS05775 or HMPREF9610_RS09675) or HMPREF9610_RS04300 or HMPREF9610_RS05760 | -
L-alanine transport in via proton symport | L-alanine [extracellular space] + proton [extracellular space] → L-alanine [cytosol] + proton [cytosol] | several | - | HMPREF9610_RS03475 | -
Allatoin transport in via proton symport | Allantoin [extracellular space] + proton [extracellular space] ⇌ Allantoin [cytosol] + proton [cytosol] | several | - | (HMPREF9610_RS10620 or HMPREF9610_RS06605) or WP_002539356.1 | -
transport of D-Glucuronate 4-Hydroxyalprazolam Glucuronide | 4-Hydroxyalprazolam Glucuronide [extracellular space] → 4-Hydroxyalprazolam Glucuronide [cytosol] | several | - | 765112.3.1807_58.peg | -
beta-glucuronidase reaction product export 4-Hydroxyalprazolam | 4-Hydroxyalprazolam [cytosol] → 4-Hydroxyalprazolam [extracellular space] | several | - | - | -
transport of D-Glucuronate Alpha-Hydroxyalprazolam Glucuronide | Alpha-Hydroxyalprazolam Glucuronide [extracellular space] → Alpha-Hydroxyalprazolam Glucuronide [cytosol] | several | - | 765112.3.1807_58.peg | -
beta-glucuronidase reaction product export Alpha-Hydroxyalprazolam | Alpha-Hydroxyalprazolam [cytosol] → Alpha-Hydroxyalprazolam [extracellular space] | several | - | - | -
transport of D-Glucuronate Desmethylalfentanil Glucuronide (AM14 Glucuronide) | Desmethylalfentanil Glucuronide (AM14 Glucuronide) [extracellular space] → Desmethylalfentanil Glucuronide (AM14 Glucuronide) [cytosol] | several | - | 765112.3.1807_58.peg | -
beta-glucuronidase reaction product export Desmethylalfentanil (AM14) | Desmethylalfentanil (AM14) [cytosol] → Desmethylalfentanil (AM14) [extracellular space] | several | - | - | -
beta-glucuronidase reaction product export AM1c (cyclosporine) | AM1c (cyclosporine) [cytosol] → AM1c (cyclosporine) [extracellular space] | several | - | - | -
transport of D-Glucuronate AM1c-glucuronide (cyclosporine) | AM1c-glucuronide (cyclosporine) [extracellular space] → AM1c-glucuronide (cyclosporine) [cytosol] | several | - | 765112.3.1807_58.peg | -
transport of D-Glucuronate N-(4-Hydroxyphenyl)Propanamide Glucuronide (AM5 Glucuronide) | N-(4-Hydroxyphenyl)Propanamide Glucuronide (AM5 Glucuronide) [extracellular space] → N-(4-Hydroxyphenyl)Propanamide Glucuronide (AM5 Glucuronide) [cytosol] | several | - | 765112.3.1807_58.peg | -
beta-glucuronidase reaction product export N-(4-Hydroxyphenyl)Propanamide (AM5) | N-(4-Hydroxyphenyl)Propanamide (AM5) [cytosol] → N-(4-Hydroxyphenyl)Propanamide (AM5) [extracellular space] | several | - | - | -
transport of D-Glucuronate Desmethylnoralfentanil Glucuronide (AM6 Glucuronide) | Desmethylnoralfentanil Glucuronide (AM6 Glucuronide) [extracellular space] → Desmethylnoralfentanil Glucuronide (AM6 Glucuronide) [cytosol] | several | - | 765112.3.1807_58.peg | -
beta-glucuronidase reaction product export Desmethylnoralfentanil (AM6) | Desmethylnoralfentanil (AM6) [cytosol] → Desmethylnoralfentanil (AM6) [extracellular space] | several | - | - | -
transport of D-Glucuronate Carboxylamiodarone Glucuronide (M19) | Carboxylamiodarone Glucuronide (M19) [extracellular space] → Carboxylamiodarone Glucuronide (M19) [cytosol] | several | - | 765112.3.1807_58.peg | -
beta-glucuronidase reaction product export Carboxylamiodarone (M12) | Carboxylamiodarone (M12) [cytosol] → Carboxylamiodarone (M12) [extracellular space] | several | - | - | -
transport of D-Glucuronate Amiodarone Glucuronide (M16) | Amiodarone Glucuronide (M16) [extracellular space] → Amiodarone Glucuronide (M16) [cytosol] | several | - | 765112.3.1807_58.peg | -
beta-glucuronidase reaction product export Amiodarone | Amiodarone [cytosol] → Amiodarone [extracellular space] | several | - | - | -
transport of D-Glucuronate Amantadine M6 Glucuronide | Amantadine M6 Glucuronide [extracellular space] → Amantadine M6 Glucuronide [cytosol] | several | - | 765112.3.1807_58.peg | -
beta-glucuronidase reaction product export Oxidation Product Of M3 M6 | Oxidation Product Of M3 M6 [cytosol] → Oxidation Product Of M3 M6 [extracellular space] | several | - | - | -
transport of D-Glucuronate 4-Aminobenzoylglycine Glucuronide | 4-Aminobenzoylglycine Glucuronide [extracellular space] → 4-Aminobenzoylglycine Glucuronide [cytosol] | several | - | 765112.3.1807_58.peg | -
beta-glucuronidase reaction product export 4-Aminobenzoylglycine | 4-Aminobenzoylglycine [cytosol] → 4-Aminobenzoylglycine [extracellular space] | several | - | - | -
arbutin transport via PEP:Pyr PTS | Arbutin [extracellular space] + Phosphoenolpyruvate [cytosol] → Arbutin 6-phosphate [cytosol] + Pyruvate [cytosol] | several | - | unknown gene and HMPREF9610_RS08870 and HMPREF9610_RS08870 and HMPREF9610_RS08870 and HMPREF9610_RS00970 | -
L-arabinose transport via ABC system | D-Arabinose [extracellular space] + ATP [cytosol] + Water [cytosol] → ADP [cytosol] + D-Arabinose [cytosol] + proton [cytosol] + hydrogenphosphate [cytosol] | several | - | - | -
L-asparagine reversible transport via proton symport | L-asparagine [extracellular space] + proton [extracellular space] ⇌ L-asparagine [cytosol] + proton [cytosol] | several | - | - | -
beta-glucuronidase reaction product export atorvastatin-acid | atorvastatin-acid [cytosol] → atorvastatin-acid [extracellular space] | several | - | - | -
transport of D-Glucuronate atorvastatin-acyl-glucuronide / G2 | atorvastatin-acyl-glucuronide / G2 [extracellular space] → atorvastatin-acyl-glucuronide / G2 [cytosol] | several | - | 765112.3.1807_58.peg | -
transport of D-Glucuronate atorvastatin-ether-glucuronide -G1 | atorvastatin-ether-glucuronide -G1 [extracellular space] → atorvastatin-ether-glucuronide -G1 [cytosol] | several | - | 765112.3.1807_58.peg | -
transport of D-Glucuronate atorvastatin-lactone-ether-glucuronide / G3 | atorvastatin-lactone-ether-glucuronide / G3 [extracellular space] → atorvastatin-lactone-ether-glucuronide / G3 [cytosol] | several | - | 765112.3.1807_58.peg | -
beta-glucuronidase reaction product export atorvastatin-lactone | atorvastatin-lactone [cytosol] → atorvastatin-lactone [extracellular space] | several | - | - | -
transport of D-Glucuronate Bis-(P-Hydroxy-Phenyl)-Pyridyl-2-Methane Glucuronide | Bis-(P-Hydroxy-Phenyl)-Pyridyl-2-Methane Glucuronide [extracellular space] → Bis-(P-Hydroxy-Phenyl)-Pyridyl-2-Methane Glucuronide [cytosol] | several | - | 765112.3.1807_58.peg | -
beta-glucuronidase reaction product export (Bis-(P-Hydroxyphenyl)-Pyridyl-2-Methane | (Bis-(P-Hydroxyphenyl)-Pyridyl-2-Methane [cytosol] → (Bis-(P-Hydroxyphenyl)-Pyridyl-2-Methane [extracellular space] | several | - | - | -
beta-glucuronidase reaction product export BILR 355 | BILR 355 [cytosol] → BILR 355 [extracellular space] | several | - | - | -
transport of D-Glucuronate BILR M10 | BILR M10 [extracellular space] → BILR M10 [cytosol] | several | - | 765112.3.1807_58.peg | -
transport of D-Glucuronate BILR M12 | BILR M12 [extracellular space] → BILR M12 [cytosol] | several | - | 765112.3.1807_58.peg | -
beta-glucuronidase reaction product export BILR M14 | BILR M14 [cytosol] → BILR M14 [extracellular space] | several | - | - | -
transport of D-Glucuronate BILR M15 | BILR M15 [extracellular space] → BILR M15 [cytosol] | several | - | 765112.3.1807_58.peg | -
transport of D-Glucuronate BILR M16 | BILR M16 [extracellular space] → BILR M16 [cytosol] | several | - | 765112.3.1807_58.peg | -
beta-glucuronidase reaction product export BILR M7 | BILR M7 [cytosol] → BILR M7 [extracellular space] | several | - | - | -
transport of D-Glucuronate Bosentan Glucuronide | Bosentan Glucuronide [extracellular space] → Bosentan Glucuronide [cytosol] | several | - | 765112.3.1807_58.peg | -
beta-glucuronidase reaction product export Bosentan | Bosentan [cytosol] → Bosentan [extracellular space] | several | - | - | -
Biotin transport via ABC system | ATP [cytosol] + Biotin [extracellular space] + Water [cytosol] → ADP [cytosol] + Biotin [cytosol] + proton [cytosol] + hydrogenphosphate [cytosol] | several | - | 765112.3.149_18.peg or 765112.3.150_17.peg | -
transport of D-Glucuronate Benzoic acid glucuronide | Benzoic Acid Glucuronide [extracellular space] → Benzoic Acid Glucuronide [cytosol] | several | - | 765112.3.1807_58.peg | -
beta-glucuronidase reaction product export Benzoate | benzoate [cytosol] → benzoate [extracellular space] | several | - | - | -
Transport of D-Glucuronate (in),S-carboxy ibuprofen glucuronide | S-carboxy ibuprofen glucuronide [extracellular space] → S-carboxy ibuprofen glucuronide [cytosol] | several | - | 765112.3.1807_58.peg | -
beta-glucuronidase reaction product export,S-carboxy ibuprofen | S-carboxy ibuprofen [cytosol] → S-carboxy ibuprofen [extracellular space] | several | - | - | -
Calcium transport via proton antiport, irreversible | calcium(2+) [extracellular space] + proton [cytosol] → calcium(2+) [cytosol] + proton [extracellular space] | several | - | - | -
Cob(1)alamin transport via ABC system | ATP [cytosol] + Cob(I)alamin [extracellular space] + Water [cytosol] → ADP [cytosol] + Cob(I)alamin [cytosol] + proton [cytosol] + hydrogenphosphate [cytosol] | several | 3.6.3.33 | HMPREF9610_RS12715 and unknown genes and HMPREF9610_RS02125 | -
Cob(II)alamin transport via ABC system | ATP [cytosol] + Cob(II)alamin [extracellular space] + Water [cytosol] → ADP [cytosol] + Cob(II)alamin [cytosol] + proton [cytosol] + hydrogenphosphate [cytosol] | several | - | HMPREF9610_RS12715 and HMPREF9610_RS02125 and unknown gene | -
transport of D-Glucuronate Carbamazepine Glucuronide | Carbamazepine Glucuronide [extracellular space] → Carbamazepine Glucuronide [cytosol] | several | - | 765112.3.1807_58.peg | -
beta-glucuronidase reaction product export Carbamazepine | Carbamazepine [cytosol] → Carbamazepine [extracellular space] | several | - | - | -
cadmium transport out via ABC system | ATP [cytosol] + Cadmium [cytosol] + Water [cytosol] → ADP [cytosol] + Cadmium [extracellular space] + proton [cytosol] + hydrogenphosphate [cytosol] | several | 3.6.3.3, 3.6.3.46 | HMPREF9610_RS10785 or HMPREF9610_RS06925 | -
cadmium transport out via antiport, reversible | Cadmium [cytosol] + proton [extracellular space] + potassium [extracellular space] ⇌ Cadmium [extracellular space] + proton [cytosol] + potassium [cytosol] | several | - | HMPREF9610_RS09455 | -
potassium transport via uniport reversible (facilitated diffusion) | potassium [extracellular space] ⇌ potassium [cytosol] | several | - | - | -
potassium proton antiporter irreversible | proton [extracellular space] + potassium [cytosol] → proton [cytosol] + potassium [extracellular space] | several | - | HMPREF9610_RS08605 or HMPREF9610_RS08600 | -
H+/K+ Gastric/Non-Gastric P-ATPase And ABC ATPase | ATP [cytosol] + Water [cytosol] + potassium [extracellular space] → ADP [cytosol] + proton [extracellular space] + potassium [cytosol] + hydrogenphosphate [cytosol] | several | 3.6.3.10, 3.6.3.12 | HMPREF9610_RS02075 or HMPREF9610_RS02080 or HMPREF9610_RS02070 | -
Zinc transport out via antiport | proton [extracellular space] + potassium [extracellular space] + Zinc [cytosol] ⇌ proton [cytosol] + potassium [cytosol] + Zinc [extracellular space] | several | - | HMPREF9610_RS09455 | -
zinc transport via ABC system | ATP [cytosol] + Water [cytosol] + Zinc [extracellular space] → ADP [cytosol] + proton [cytosol] + hydrogenphosphate [cytosol] + Zinc [cytosol] | several | 3.6.3.5 | (HMPREF9610_RS06575 or HMPREF9610_RS04490) and HMPREF9610_RS06585 and (HMPREF9610_RS06595 or HMPREF9610_RS04485) | -
transport of D-Glucuronate CD6168 Glucuronide | CD6168 Glucuronide [extracellular space] → CD6168 Glucuronide [cytosol] | several | - | 765112.3.1807_58.peg | -
beta-glucuronidase reaction product export CD6168 | CD6168 [cytosol] → CD6168 [extracellular space] | several | - | - | -
cellobiose transport via PEPPyr PTS | cellobiose [extracellular space] + Phosphoenolpyruvate [cytosol] → 6-Phospho-beta-D-glucosyl-(1,4)-D-glucose [cytosol] + Pyruvate [cytosol] | several | - | HMPREF9610_RS09050 and HMPREF9610_RS09055 | -
L-cysteinylglycine transport via ABC system | ATP [cytosol] + L-cysteinylglycine [extracellular space] + Water [cytosol] → ADP [cytosol] + L-cysteinylglycine [cytosol] + proton [cytosol] + hydrogenphosphate [cytosol] | several | - | HMPREF9610_RS05780 or (HMPREF9610_RS09675 or HMPREF9610_RS05775) or HMPREF9610_RS04300 or HMPREF9610_RS05760 | -
transport of D-Glucuronate Chloramphenicol 3-Glucuronide | Chloramphenicol 3-Glucuronide [extracellular space] → Chloramphenicol 3-Glucuronide [cytosol] | several | - | 765112.3.1807_58.peg | -
beta-glucuronidase reaction product export Chloramphenicol | Chloramphenicol [cytosol] → Chloramphenicol [extracellular space] | several | - | - | -
transport of D-Glucuronate Carboxycelecoxib Glucuronide | Carboxycelecoxib Glucuronide [extracellular space] → Carboxycelecoxib Glucuronide [cytosol] | several | - | 765112.3.1807_58.peg | -
beta-glucuronidase reaction product export Carboxycelecoxib | Carboxycelecoxib [cytosol] → Carboxycelecoxib [extracellular space] | several | - | - | -
transport of D-Glucuronate Celecoxib Glucuronide | Celecoxib Glucuronide [extracellular space] → Celecoxib Glucuronide [cytosol] | several | - | 765112.3.1807_58.peg | -
beta-glucuronidase reaction product export Celecoxib | Celecoxib [cytosol] → Celecoxib [extracellular space] | several | - | - | -
beta-glucuronidase reaction product export Clopidogrel Carboxylic Acid | Clopidogrel Carboxylic Acid [cytosol] → Clopidogrel Carboxylic Acid [extracellular space] | several | - | - | -
transport of D-Glucuronate Clopidogrel Acyl-Beta-D-Glucuronide | Clopidogrel Acyl-Beta-D-Glucuronide [extracellular space] → Clopidogrel Acyl-Beta-D-Glucuronide [cytosol] | several | - | 765112.3.1807_58.peg | -
CO2 Transporter via Diffusion | Carbon dioxide [extracellular space] ⇌ Carbon dioxide [cytosol] | several | - | - | -
cobalt transport in/out via permease (no H+) | Co2+ [cytosol] ⇌ Co2+ [extracellular space] | several | - | HMPREF9610_RS03730 | -
beta-glucuronidase reaction product export cerivastatin-M1 | cerivastatin-M1 [cytosol] → cerivastatin-M1 [extracellular space] | several | - | - | -
beta-glucuronidase reaction product export cerivastatin-M23 | cerivastatin-M23 [cytosol] → cerivastatin-M23 [extracellular space] | several | - | - | -
cytosine transport inout via proton symporter | cytosine [extracellular space] + proton [extracellular space] ⇌ cytosine [cytosol] + proton [cytosol] | several | - | (WP_002518488.1 and unknown gene) or (HMPREF9610_RS06605 or HMPREF9610_RS10620) | -
transport of D-Glucuronate cerivastatin-M1-glucuronide | cerivastatin-M1-glucuronide [extracellular space] → cerivastatin-M1-glucuronide [cytosol] | several | - | 765112.3.1807_58.peg | -
transport of D-Glucuronate cerivastatin-M23-glucuronide | cerivastatin-M23-glucuronide [extracellular space] → cerivastatin-M23-glucuronide [cytosol] | several | - | 765112.3.1807_58.peg | -

Subsystem: Transport, extracellular